# Cardiolipin Biosynthesis CL(12:0/a-13:0/18:0/i-22:0) (SMP0191763)

Organism: Homo sapiens
Category: Metabolite Pathway / Metabolic

## Description
Cardiolipin (CL) is an important component of the inner mitochondrial membrane where it constitutes about 20% of the total lipid composition. It is essential for the optimal function of numerous enzymes that are involved in mitochondrial energy metabolism (Wikipedia). Cardiolipin biosynthesis occurs mainly in the mitochondria, but there also exists an alternative synthesis route for CDP-diacylglycerol that takes place in the endoplasmic reticulum. This second route may supplement this pathway. All membrane-localized enzymes are coloured dark green in the image. First, dihydroxyacetone phosphate (or glycerone phosphate) from glycolysis is used by the cytosolic enzyme glycerol-3-phosphate dehydrogenase [NAD(+)] to synthesize sn-glycerol 3-phosphate. Second, the mitochondrial outer membrane enzyme glycerol-3-phosphate acyltransferase esterifies an acyl-group to the sn-1 position of sn-glycerol 3-phosphate to form 1-acyl-sn-glycerol 3-phosphate (lysophosphatidic acid or LPA). Third, the enzyme 1-acyl-sn-glycerol-3-phosphate acyltransferase converts LPA into phosphatidic acid (PA or 1,2-diacyl-sn-glycerol 3-phosphate) by esterifying an acyl-group to the sn-2 position of the glycerol backbone. PA is then transferred to the inner mitochondrial membrane to continue cardiolipin synthesis. Fourth, magnesium-dependent phosphatidate cytidylyltransferase catalyzes the conversion of PA into CDP-diacylglycerol. Fifth, CDP-diacylglycerol--glycerol-3-phosphate 3-phosphatidyltransferase synthesizes phosphatidylglycerophosphate (PGP). Sixth, phosphatidylglycerophosphatase and protein-tyrosine phosphatase dephosphorylates PGP to form phosphatidylglycerol (PG). Last, cardiolipin synthase catalyzes the synthesis of cardiolipin by transferring a phosphatidyl group from a second CDP-diacylglycerol to PG. It requires a divalent metal cation cofactor.

## References
PMID 16678169, PMID 21173190, PMID 22409430, PMID 18238778, PMID 24549054, PMID 7772607, PMID 14702039, PMID 17974005